AGORA2 Enterococcus faecalis T20: Ubiquinone and other terpenoid-quinone biosynthesis
Organism: Enterococcus faecalis T20
24 reactions and 11 genes.

- chorismate => 4-hydroxybenzoate + Pyruvate in the cytosol. Chorismate pyruvate lyase (EC 4.1.3.40), no gene assigned.
- 4-hydroxybenzoate + all-trans-Octaprenyl diphosphate => 3-Octaprenyl-4-hydroxybenzoate + Diphosphate in the cytosol. Hydroxybenzoate octaprenyltransferase (EC 2.5.1.39), no gene assigned.
- 3-Octaprenyl-4-hydroxybenzoate + proton => 2-Octaprenylphenol + Carbon dioxide in the cytosol. Octaprenyl-hydroxybenzoate decarboxylase (EC 4.1.1.-), no gene assigned.
- 2-Octaprenylphenol + 2 ATP + 3 Water + Nicotinamide adenine dinucleotide => 2-Octaprenyl-6-hydroxyphenol + 2 ADP + 3 proton + Nicotinamide adenine dinucleotide - reduced + 2 hydrogenphosphate in the cytosol. 2-Octaprenylphenol hydroxylase (anaerobic), no gene assigned.
- 2-Octaprenyl-6-hydroxyphenol + S-Adenosyl-L-methionine => 2-Octaprenyl-6-methoxyphenol + S-Adenosyl-L-homocysteine + proton in the cytosol. 2-octaprenyl-6-hydroxyphenol methylase (EC 2.1.1.222, 2.1.1.64), no gene assigned.
- 2-Octaprenyl-6-methoxyphenol + 2 ATP + 3 Water + Nicotinamide adenine dinucleotide => 2-Octaprenyl-6-methoxy-1,4-benzoquinol + 2 ADP + 3 proton + Nicotinamide adenine dinucleotide - reduced + 2 hydrogenphosphate in the cytosol. 2-octaprenyl-6-methoxyphenol hydroxylase (anaerobic) (EC 1.14.13.-), no gene assigned.
- 2-Octaprenyl-6-methoxy-1,4-benzoquinol + S-Adenosyl-L-methionine => 2-Octaprenyl-3-methyl-6-methoxy- 1,4-benzoquinol + S-Adenosyl-L-homocysteine + proton in the cytosol. 2-Octaprenyl-6-methoxy-benzoquinol methylase (EC 2.1.1.201), no gene assigned.
- 2-Octaprenyl-3-methyl-6-methoxy- 1,4-benzoquinol + 2 ATP + 3 Water + Nicotinamide adenine dinucleotide => 2-Octaprenyl-3-methyl-5-hydroxy-6-methoxy-1,4-benzoquinol + 2 ADP + 3 proton + Nicotinamide adenine dinucleotide - reduced + 2 hydrogenphosphate in the cytosol. 2-Octaprenyl-3-methyl-6-methoxy-1,4-benzoquinol hydroxylase (anaerobic) (EC 1.14.13.-), no gene assigned.
- 2-Octaprenyl-3-methyl-5-hydroxy-6-methoxy-1,4-benzoquinol + S-Adenosyl-L-methionine => S-Adenosyl-L-homocysteine + proton + Ubiquinol-8 in the cytosol. 3-Dimethylubiquinonol 3-methyltransferase (EC 2.1.1.64), no gene assigned.
- S-Adenosyl-L-homocysteine + Menaquinol 7 + Nicotinamide adenine dinucleotide phosphate => 2-Demethylmenaquinone 7 + S-Adenosyl-L-methionine + Nicotinamide adenine dinucleotide phosphate - reduced in the cytosol. S-adenosylmethione,2-demthylmenaquinone methyltransferase (menaquinone 7), no gene assigned.
- 2-Demethylmenaquinone 7 + Carbon dioxide + Nicotinamide adenine dinucleotide - reduced + Diphosphate => 1,4-Dihydroxy-2-naphthoate + all-trans-Heptaprenyl diphosphate + Nicotinamide adenine dinucleotide in the cytosol. 1,4-dihydroxy-2-naphthoate polyprenyltransferase (EC 2.5.1.74), no gene assigned.
- 1,4-Dihydroxy-2-naphthoate + all-trans-Octaprenyl diphosphate => 2-Demethylmenaquinone 8 + Carbon dioxide + proton + Diphosphate in the cytosol. 1,4-dihydroxy-2-naphthoate octaprenyltransferase, encoded by 1169285.3.1626.peg or 1169285.3.2503.peg.
- 2-Demethylmenaquinone 8 + S-Adenosyl-L-methionine <=> S-Adenosyl-L-homocysteine + proton + Menaquinone 8 in the cytosol. S-adenosylmethione:2-demthylmenaquinone methyltransferase (menaquinone 8), no gene assigned.
- 1,4-Dihydroxy-2-naphthoate + proton + all-trans-Octaprenyl diphosphate => 2-Demethylmenaquinol 8 + Carbon dioxide + Diphosphate in the cytosol. 1,4-dihydroxy-2-naphthoate octaprenyltransferase (EC 2.5.1.74), no gene assigned.
- 2-Demethylmenaquinol 8 + S-Adenosyl-L-methionine => S-Adenosyl-L-homocysteine + proton + Menaquinol 8 in the cytosol. S-adenosylmethione:2-demthylmenaquinole methyltransferase (menaquinone 8) (EC 2.1.1.163), no gene assigned.
- 2-Oxoglutarate + proton + Isochorismate <=> 2-Succinyl-6-hydroxy-2,4-cyclohexadiene-1-carboxylate + Carbon dioxide + Pyruvate in the cytosol. 2 succinyl 6 hydroxy 2 4 cyclohexadiene 1 carboxylate synthase (EC 4.2.99.20, 2.2.1.9), no gene assigned.
- 2-Succinyl-6-hydroxy-2,4-cyclohexadiene-1-carboxylate => Water + o-Succinylbenzoate in the cytosol. O-succinylbenzoate-CoA synthase (EC 4.2.1.-), encoded by 1169285.3.385.peg or 1169285.3.654.peg.
- ATP + Coenzyme A + o-Succinylbenzoate => AMP + Diphosphate + O-Succinylbenzoyl-CoA in the cytosol. o-succinylbenzoate-CoA ligase (EC 6.2.1.26), encoded by 1169285.3.381.peg.
- proton + O-Succinylbenzoyl-CoA => 1,4-Dihydroxy-2-naphthoyl-CoA + Water in the cytosol. 1,4-dihydroxy-2-naphthoyl-CoA synthase, encoded by WMA_RS04910.
- 1,4-Dihydroxy-2-naphthoyl-CoA + Water => Coenzyme A + 1,4-Dihydroxy-2-naphthoate + proton in the cytosol. 1,4-dihydroxy-2-naphthoyl-CoA hydrolase, encoded by 1169285.3.379.peg.
- O-Succinylbenzoyl-CoA => Coenzyme A + 1,4-Dihydroxy-2-naphthoate in the cytosol. naphthoate synthase (EC 4.1.3.36), encoded by 1169285.3.380.peg.
- chorismate <=> Isochorismate in the cytosol. isochorismate synthase (EC 5.4.99.6), encoded by 1169285.3.382.peg.
- 2-Oxoglutarate + proton + Isochorismate => 2-Succinyl-5-enolpyruvyl-6-hydroxy-3-cyclohexene-1-carboxylate + Carbon dioxide in the cytosol. 2-succinyl-5-enolpyruvyl-6-hydroxy-3-cyclohexene-1-carboxylic-acid synthase (EC 2.2.1.9), encoded by 1169285.3.383.peg.
- 2-Succinyl-5-enolpyruvyl-6-hydroxy-3-cyclohexene-1-carboxylate => 2-Succinyl-6-hydroxy-2,4-cyclohexadiene-1-carboxylate + Pyruvate in the cytosol. 2-succinyl-6-hydroxy-2,4-cyclohexadiene-1-carboxylate synthase (EC 4.2.99.20), encoded by 1169285.3.384.peg.